Pathway: Inositol phosphate metabolism - Vibrio anguillarum M3
KEGG pathway lag00562
Organism: Vibrio anguillarum M3 (Prokaryotes > Bacteria > other Gammaproteobacteria > Vibrio)
Projected from a reference pathway through KEGG orthologs, so not all of it need apply to this organism.
Class: Metabolism > Carbohydrate metabolism

[Reactions]
  1D-myo-Inositol 3-phosphate => myo-Inositol. 1D-myo-Inositol 3-phosphate + H2O <=> myo-Inositol + Orthophosphate (R01187, EC 3.1.3.25). Catalysed by myo-inositol-1(or 4)-monophosphatase: N175_11740.
  Inositol 1-phosphate => myo-Inositol. Inositol 1-phosphate + H2O <=> myo-Inositol + Orthophosphate (R01185, EC 3.1.3.25). Catalysed by myo-inositol-1(or 4)-monophosphatase: N175_11740.
  myo-Inositol <=> 2,4,6/3,5-Pentahydroxycyclohexanone. myo-Inositol + NAD+ <=> 2,4,6/3,5-Pentahydroxycyclohexanone + NADH + H+ (R01183, EC 1.1.1.18). Catalysed by myo-inositol 2-dehydrogenase / D-chiro-inositol 1-dehydrogenase: N175_08025.
  2,4,6/3,5-Pentahydroxycyclohexanone <=> 3D-3,5/4-Trihydroxycyclohexane-1,2-dione. 2,4,6/3,5-Pentahydroxycyclohexanone <=> 3D-3,5/4-Trihydroxycyclohexane-1,2-dione + H2O (R02782, EC 4.2.1.44). Catalysed by inosose dehydratase: N175_08065.
  3D-3,5/4-Trihydroxycyclohexane-1,2-dione => 5-Deoxy-D-glucuronate. 3D-3,5/4-Trihydroxycyclohexane-1,2-dione + H2O <=> 5-Deoxy-D-glucuronate (R08603, EC 3.7.1.22). Catalysed by 3D-(3,5/4)-trihydroxycyclohexane-1,2-dione acylhydrolase (decyclizing): N175_08055.
  5-Deoxy-D-glucuronate <=> 2-Deoxy-5-keto-D-gluconic acid (R08503, EC 5.3.1.30). Catalysed by 5-deoxy-glucuronate isomerase: N175_08050.
  2-Deoxy-5-keto-D-gluconic acid => 2-Deoxy-5-keto-D-gluconic acid 6-phosphate. 2-Deoxy-5-keto-D-gluconic acid + ATP <=> 2-Deoxy-5-keto-D-gluconic acid 6-phosphate + ADP (R05661, EC 2.7.1.92). Catalysed by 5-dehydro-2-deoxygluconokinase: N175_08060.
  3-Oxopropanoate => Acetyl-CoA. 3-Oxopropanoate + CoA + NAD+ <=> Acetyl-CoA + CO2 + NADH + H+ (R00705, EC 1.2.1.18, 1.2.1.27). Catalysed by malonate-semialdehyde dehydrogenase (acetylating) / methylmalonate-semialdehyde dehydrogenase: N175_08075.
  3-Oxopropanoate => Acetyl-CoA. 3-Oxopropanoate + CoA + NADP+ <=> Acetyl-CoA + CO2 + NADPH + H+ (R00706, EC 1.2.1.18). Catalysed by malonate-semialdehyde dehydrogenase (acetylating) / methylmalonate-semialdehyde dehydrogenase: N175_08075.
  Glycerone phosphate => D-Glyceraldehyde 3-phosphate. D-Glyceraldehyde 3-phosphate <=> Glycerone phosphate (R01015, EC 5.3.1.1). Catalysed by triosephosphate isomerase (TIM): N175_02655.
  myo-Inositol 4-phosphate => myo-Inositol. myo-Inositol 4-phosphate + H2O <=> myo-Inositol + Orthophosphate (R01186, EC 3.1.3.25). Catalysed by myo-inositol-1(or 4)-monophosphatase: N175_11740.
  1D-chiro-Inositol <=> 1-Keto-D-chiro-inositol. 1D-chiro-Inositol + NAD+ <=> 1-Keto-D-chiro-inositol + NADH + H+ (R09951, EC 1.1.1.369). Catalysed by myo-inositol 2-dehydrogenase / D-chiro-inositol 1-dehydrogenase: N175_08025.

[Compounds on the reference map, across all species]
Acetyl-CoA; D-Glucose 6-phosphate; Glycerone phosphate; D-Glyceraldehyde 3-phosphate; myo-Inositol; D-Glucuronate; 3-Oxopropanoate; D-Tagaturonate; 1,2-Diacyl-sn-glycerol; 2,4,6/3,5-Pentahydroxycyclohexanone; Inositol 1-phosphate; 1-Phosphatidyl-D-myo-inositol; Phytic acid; 1D-myo-Inositol 1,4-bisphosphate; 1D-myo-Inositol 1,3,4-trisphosphate; D-myo-Inositol 1,4,5-trisphosphate; 1D-myo-Inositol 1,3,4,5-tetrakisphosphate; 1-Phosphatidyl-1D-myo-inositol 4-phosphate; 1D-myo-Inositol 1,3,4,5,6-pentakisphosphate; myo-Inositol 4-phosphate; D-Bornesitol; L-Bornesitol; 1D-myo-Inositol 3-phosphate; D-myo-Inositol 1,3-bisphosphate; D-myo-Inositol 3,4-bisphosphate; 3D-3,5/4-Trihydroxycyclohexane-1,2-dione; 1D-myo-Inositol 1,3,4,6-tetrakisphosphate; 1D-myo-Inositol 3,4,5,6-tetrakisphosphate; 1-Phosphatidyl-1D-myo-inositol 3-phosphate; D-myo-Inositol 1,2,4,5,6-pentakisphosphate; Inositol 1,2,3,5,6-pentakisphosphate; 1-Phosphatidyl-D-myo-inositol 4,5-bisphosphate; Phosphatidylinositol-3,4,5-trisphosphate; scyllo-Inositol; 2-Deoxy-5-keto-D-gluconic acid; 2-Deoxy-5-keto-D-gluconic acid 6-phosphate; 1-Diphosinositol pentakisphosphate; 5-PP-InsP5; 1-Phosphatidyl-1D-myo-inositol 3,4-bisphosphate; 1D-myo-Inositol 1,4,5,6-tetrakisphosphate; 1-Phosphatidyl-1D-myo-inositol 3,5-bisphosphate; 1-Phosphatidyl-1D-myo-inositol 5-phosphate; 5-Deoxy-D-glucuronate; CDP-1L-myo-inositol; Bis(1L-myo-inositol)-3,1'-phosphate 1-phosphate; 1D-chiro-Inositol; 1-Keto-D-chiro-inositol; 1D-myo-Inositol 1,5-bis(diphosphate) 2,3,4,6-tetrakisphosphate; 3-Dehydro-scyllo-inosose; 5-Dehydro-L-gluconate

[Related pathways]
  Glycolysis / Gluconeogenesis; Citrate cycle (TCA cycle); Pentose and glucuronate interconversions; Glycerophospholipid metabolism
